One subsystem of AGORA2 Enterococcus faecalis SF5039, a genome-scale metabolic model of Enterococcus faecalis SF5039, version 2.01: 11 reactions and 13 genes.

- N6-(1,2-Dicarboxyethyl)-AMP <-> AMP + Fumarate in the cytosol. adenylsuccinate lyase (EC 4.3.2.2), encoded by WUI_RS18540.
- (S)-2-[5-Amino-1-(5-phospho-D-ribosyl)imidazole-4-carboxamido]succinate <-> 5-Amino-1-(5-Phospho-D-ribosyl)imidazole-4-carboxamide + Fumarate in the cytosol. adenylosuccinate lyase (EC 4.3.2.2), encoded by WUI_RS18540.
- 10-Formyltetrahydrofolate + 5-Amino-1-(5-Phospho-D-ribosyl)imidazole-4-carboxamide <-> 5-Formamido-1-(5-phospho-D-ribosyl)imidazole-4-carboxamide + 5,6,7,8-Tetrahydrofolate in the cytosol. Phosphoribosylaminoimidazolecarboxamide Formyltransferase (EC 2.1.2.3), encoded by 1169252.3.1838_12.peg.
- H2O + IMP <-> 5-Formamido-1-(5-phospho-D-ribosyl)imidazole-4-carboxamide in the cytosol. IMP Cyclohydrolase (EC 2.1.2.3, 3.5.4.10), encoded by 1169252.3.1838_12.peg.
- L-glutamine + H2O + 5-Phospho-alpha-D-ribose 1-diphosphate -> L-glutamate + Diphosphate + 5-Phospho-beta-D-ribosylamine in the cytosol. Glutamine Phosphoribosyldiphosphate Amidotransferase (EC 2.4.2.14), encoded by 1169252.3.1841.peg.
- ATP + Glycine + 5-Phospho-beta-D-ribosylamine -> ADP + N1-(5-Phospho-D-ribosyl)glycinamide + H+ + phosphate in the cytosol. phosphoribosylglycinamide synthetase (EC 6.3.4.13), encoded by 1169252.3.1837.peg.
- 10-Formyltetrahydrofolate + N1-(5-Phospho-D-ribosyl)glycinamide -> N2-Formyl-N1-(5-phospho-D-ribosyl)glycinamide + H+ + 5,6,7,8-Tetrahydrofolate in the cytosol. phosphoribosylglycinamide formyltransferase, irreversible (EC 2.1.2.2), encoded by 1169252.3.1839_3.peg.
- ATP + N2-Formyl-N1-(5-phospho-D-ribosyl)glycinamide + L-glutamine + H2O -> ADP + 2-(Formamido)-N1-(5-phospho-D-ribosyl)acetamidine + L-glutamate + H+ + phosphate in the cytosol. Phosphoribosylformylglycinamidine Synthase (EC 6.3.5.3), encoded by 1169252.3.1842_5.peg or 1169252.3.1843_6.peg or 1169252.3.1844_7.peg.
- ATP + 2-(Formamido)-N1-(5-phospho-D-ribosyl)acetamidine -> ADP + 5-amino-1-(5-phospho-D-ribosyl)imidazole + 2 H+ + phosphate in the cytosol. phosphoribosylaminoimidazole synthase (EC 6.3.3.1), encoded by 1169252.3.1840_8.peg.
- 5-amino-1-(5-phospho-D-ribosyl)imidazole + ATP + Bicarbonate -> 5-amino-1-(5-phospho-D-ribosyl)imidazole-4-carboxylate + ADP + H+ + phosphate in the cytosol. Phosphoribosylaminoimidazole carboxylase (EC 4.1.1.21), encoded by 1169252.3.1846_9.peg or 1169252.3.1847_22.peg or 1169252.3.2215_9.peg.
- 5-amino-1-(5-phospho-D-ribosyl)imidazole-4-carboxylate + L-aspartate + ATP -> (S)-2-[5-Amino-1-(5-phospho-D-ribosyl)imidazole-4-carboxamido]succinate + ADP + H+ + phosphate in the cytosol. phosphoribosylaminoimidazolesuccinocarboxamide synthase (EC 6.3.2.6), encoded by 1169252.3.1845_10.peg.

Subsystem: Purine synthesis